One subsystem of GCA_010669225.1 (dienerlab/2026_strain_course), a genome-scale metabolic model of an organism or community that the file does not name: 3 reactions and 3 genes.

1. malonyl-CoA carboxy-lyase (acetyl-CoA-forming), EC 4.1.1.9
   H+ + Malonyl-CoA -> CO2 + Acetyl-CoA  (cytosol)
   Genes: CP048627_1_578

2. Methylmalonyl-CoA carboxy-lyase, EC 4.1.1.9
   Methylmalonyl-CoA -> CO2 + Propionyl-CoA  (cytosol)
   Genes: (CP048627_1_1908 and CP048627_1_1930) or CP048627_1_578

3. methylmalonyl-CoA carboxy-lyase, EC 4.1.1.9
   H+ + L-methylmalonyl-CoA -> CO2 + Propionyl-CoA  (cytosol)
   Genes: (CP048627_1_1908 and CP048627_1_1930) or CP048627_1_578

Genes: CP048627_1_578, CP048627_1_1908, CP048627_1_1930

Subsystem: tetracenomycin C biosynthesis